One subsystem of NT5014 (franciscozorrilla/melanie_screen_GEMs), a genome-scale metabolic model of an organism or community that the file does not name: 10 reactions and 3 genes.
The model file names no subsystems; reactions are grouped by the subsystem or pathway that their identifiers have in BiGG, VMH, KEGG or MetaCyc, so a group may be only a fragment of its pathway.

- FADH2 + O2 + 4-Hydroxyphenylacetate -> FAD + H2O + 3-4-Dihydroxyphenylacetate in the cytosol. 4 hydroxyphenylacetate 3 monooxygenase FADH2 (EC 1.14.14.9), encoded by NZ_DS499577_1_473.
- O2 + 3-4-Dihydroxyphenylacetate -> H+ + 2-Hydroxy-5-carboxymethylmuconate-Semialdehyde in the cytosol. 3 4 dihydroxyphenylacetate 2 3 dioxygenase (EC 1.13.11.15), no gene assigned.
- H2O + NAD+ + 2-Hydroxy-5-carboxymethylmuconate-Semialdehyde -> 2 H+ + NADH + 5-Carboxymethyl-2-hydroxymuconate in the cytosol. 4 carboxy 2 hydroxymuconate 6 semialdehyde dehydrogenase (EC 1.2.1.60), no gene assigned.
- 5-Carboxymethyl-2-hydroxymuconate -> 5-Carboxy-2-oxohept-3-enedioate in the cytosol. 5 carboxymethyl 2 hydroxymuconate delta isomerase (EC 5.3.3.10), no gene assigned.
- H+ + 5-Carboxy-2-oxohept-3-enedioate -> CO2 + 2-Hydroxyhepta-2-4-dienedioate in the cytosol. 5 carboxy 2 oxohept 3 enedioate decarboxylation, encoded by NZ_DS499579_1_414.
- H2O + 2-Hydroxyhepta-2-4-dienedioate -> 4-Hydroxy-2-ketopimelate in the cytosol. 2hh24dd hydratase, encoded by NZ_DS499577_1_1008.
- 4-Hydroxy-2-ketopimelate -> Pyruvate + Succinic semialdehyde in the cytosol. 4h2kpi Lyase (EC 4.1.2.52), no gene assigned.
- FADH2 + O2 + 4 Hydroxyphenylacetic acid C8H8O3 -> FAD + H2O + 3-4-Dihydroxyphenylacetate in the cytosol. 4 hydroxyphenylacetate 3 monooxygenase FADH2 (EC 1.14.14.9), no gene assigned.
- O2 + 3-4-Dihydroxyphenylacetate -> H+ + 2-Hydroxy-5-carboxymethylmuconate-Semialdehyde in the cytosol. 3 4 dihydroxyphenylacetate 2 3 dioxygenase (EC 1.13.11.15), no gene assigned.
- H+ + NADH + O2 + 4-Hydroxyphenylacetate -> H2O + NAD+ + 3-4-Dihydroxyphenylacetate in the cytosol. 4 hydroxyphenylacetate 3 monooxygenase nadh (EC 1.14.14.9), encoded by NZ_DS499577_1_473.

Subsystem: 4 hydroxyphenylacetate catabolism